Path2Models BMID000000141933: Bisphenol degradation
Organism: Escherichia coli O17:K52:H18 (strain UMN026 / ExPEC)
1 reaction and 1 gene.
The model assigns no subsystems; reactions are grouped by the KEGG pathway of their KEGG reaction, so a group may be only a fragment of its pathway. Arrows are two-way because the pipeline did not curate directions.

- H(+) + 4-hydroxybenzoate + hydroquinone <-> 4-Hydroxyphenyl-4-hydroxybenzoate + H2O in the intracellular. R09105 (EC 3.1.1.-), encoded by ECUMN_0515. KEGG R09105.